One subsystem of KBase model GCF_000785705.2, a genome-scale metabolic model of Methylomonas denitrificans: 12 reactions and 8 genes.
The model file names no subsystems; reactions are grouped by the subsystem or pathway that their identifiers have in BiGG, VMH, KEGG or MetaCyc, so a group may be only a fragment of its pathway.

reaction | equation | compartment | EC | gene rule | PMID
dimethyallyl diphosphate:NADP+ oxidoreductase | NADPH + H+ + 1-Hydroxy-2-methyl-2-butenyl 4-diphosphate -> H2O + NADP + DMAPP | cytosol | 1.17.1.2 | JT25_RS01030 | -
Dimethylallyl-diphosphate:isopentenyl-diphosphate | Isopentenyldiphosphate + DMAPP -> PPi + H+ + Geranyldiphosphate | cytosol | 2.5.1.1 | JT25_RS15500 and JT25_RS07445 | -
Geranyl-diphosphate:isopentenyl-diphosphate geranyltrans-transferase | Isopentenyldiphosphate + Geranyldiphosphate -> PPi + H+ + Farnesyldiphosphate | cytosol | 2.5.1.10 | JT25_RS15500 and JT25_RS07445 | -
trans,trans-Farnesyl-diphosphate:isopentenyl-diphosphate farnesyltranstransferase | Isopentenyldiphosphate + Farnesyldiphosphate -> PPi + H+ + Geranylgeranyl diphosphate | cytosol | 2.5.1.29 | JT25_RS07445 | -
Undecaprenyl diphosphate synthase | 8 Isopentenyldiphosphate + Farnesyldiphosphate <-> 8 PPi + 8 H+ + Bactoprenyl diphosphate | cytosol | 2.5.1.31 | JT25_RS19990 | -
1-Deoxy-D-xylulose-5-phosphate isomeroreductase | NADP + 2-C-methyl-D-erythritol4-phosphate <-> NADPH + H+ + 1-deoxy-D-xylulose5-phosphate | cytosol | 1.1.1.267 | JT25_RS20000 | -
1-hydroxy-2-methyl-2-(E)-butenyl 4-diphosphate reductase (dmpp) | NADH + H+ + 1-Hydroxy-2-methyl-2-butenyl 4-diphosphate -> H2O + NAD + DMAPP | cytosol | 1.17.1.2 | JT25_RS01030 | -
isopentenyl-diphosphate:NAD+ oxidoreductase | NADH + H+ + 1-Hydroxy-2-methyl-2-butenyl 4-diphosphate -> H2O + NAD + Isopentenyldiphosphate | cytosol | 1.17.1.2 | JT25_RS01030 | -
CTP: 2-C-Methyl-D-erythritol 4-phosphate cytidylyltransferase | CTP + 2-C-methyl-D-erythritol4-phosphate <-> PPi + 4--cytidine5-diphospho-2-C-methyl-D-erythritol | cytosol | 2.7.7.60 | JT25_RS15910 | -
ATP:4-(Cytidine 5'-diphospho)-2-C-methyl-D-erythritol 2-phosphotransferase | ATP + 4--cytidine5-diphospho-2-C-methyl-D-erythritol <-> ADP + H+ + 2-phospho-4--cytidine5-diphospho-2-C-methyl-D-erythritol | cytosol | 2.7.1.148 | JT25_RS14615 | -
2-Phospho-4-(cytidine 5'-diphospho)-2-C-methyl-D-erythritol CMP-lyase (cyclizing) | 2-phospho-4--cytidine5-diphospho-2-C-methyl-D-erythritol <-> CMP + 2-C-methyl-D-erythritol2-4-cyclodiphosphate | cytosol | 4.6.1.12 | JT25_RS15915 | -
isopentenyl-diphosphate:NAD(P)+ oxidoreductase | NADPH + H+ + 1-Hydroxy-2-methyl-2-butenyl 4-diphosphate -> H2O + NADP + Isopentenyldiphosphate | cytosol | 1.17.1.2 | JT25_RS01030 | -

Genes: JT25_RS01030, JT25_RS07445, JT25_RS20000, JT25_RS15915, JT25_RS14615, JT25_RS15910, JT25_RS15500, JT25_RS19990

Subsystem: Terpenoid backbone biosynthesis